One subsystem of metaCycRxns (SysBioChalmers/RAVEN), a genome-scale metabolic model of an organism or community that the file does not name: 6 reactions.

reaction | equation | compartment | EC | gene rule | PMID
RXN-13960 | UDP-D-galactopyranose + IdB 1027 -> Cyanidin 3-O-galactoside + UDP | several | 2.4.1.294 | - | 8717136
RXN-13974 | Cyanidin 3-O-galactoside + UDP-xylose -> cyanidin 3-O-(beta-D-xylosyl-(1->2)-beta-D-galactoside) + H+ + UDP | several | 2.4.2.50 | - | 8717136
cyanidin 3-O-glactoside 2"-O-xyloside glucosykltransferase | UDP-glucose + cyanidin 3-O-(beta-D-xylosyl-(1->2)-beta-D-galactoside) -> 2-(3,4-dihydroxyphenyl)-3-{[beta-D-glucopyranosyl-(1->6)-[beta-D-xylopyranosyl-(1->2)]-beta-D-galactopyranosyl]oxy}-7-hydroxychromenium-5-olate + H+ + UDP | several | - | - | 8717136
RXN-15323 | 2-(3,4-dihydroxyphenyl)-3-{[beta-D-glucopyranosyl-(1->6)-[beta-D-xylopyranosyl-(1->2)]-beta-D-galactopyranosyl]oxy}-7-hydroxychromenium-5-olate + 1-Feruloyl-D-glucose -> cyanidin 3-O-[6-O-feruloyl-beta-D-glucosyl-(1->6)]-[beta-D-xylosyl-(1->2)]-beta-D-galactoside + D-Glucose + H+ | several | 2.3.1.213 | - | 24186789
RXN-15322 | 1-O-Sinapoyl-beta-D-glucose + 2-(3,4-dihydroxyphenyl)-3-{[beta-D-glucopyranosyl-(1->6)-[beta-D-xylopyranosyl-(1->2)]-beta-D-galactopyranosyl]oxy}-7-hydroxychromenium-5-olate -> cyanidin 3-O-[6-O-sinapoyl-beta-D-glucosyl-(1->6)]-[beta-D-xylosyl-(1->2)]-beta-D-galactoside + D-Glucose + H+ | several | 2.3.1.213 | - | 24186789
RXN-13962 | 2-(3,4-dihydroxyphenyl)-3-{[beta-D-glucopyranosyl-(1->6)-[beta-D-xylopyranosyl-(1->2)]-beta-D-galactopyranosyl]oxy}-7-hydroxychromenium-5-olate + 1-O-(4-coumaroyl)-beta-D-glucose -> cyanidin 3-O-[6-O-(4-coumaroyl)-beta-D-glucosyl-(1->6)]-[beta-D-xylosyl-(1->2)]-beta-D-galactoside + D-Glucose + H+ | several | 2.3.1.213 | - | -

Subsystem: acylated cyanidin galactoside biosynthesis